Cardiolipin Biosynthesis CL(i-13:0/i-21:0/i-21:0/a-25:0) (SMP0060118, PW061066)

Organism: Homo sapiens
Category: Disease

Steps:
1. NADH + Dihydroxyacetone phosphate + Hydrogen Ion => NAD + Glycerol 3-phosphate; enzyme: Glycerol-3-phosphate dehydrogenase [NAD(+)], cytoplasmic (GPD1)
2. Isotridecanoyl-CoA + Glycerol 3-phosphate => Coenzyme A + LPA(i-13:0/0:0); enzyme: Glycerol-3-phosphate acyltransferase 1, mitochondrial (GPAM)
3. LPA(i-13:0/0:0) + Isoheneicosanoyl-CoA => Coenzyme A + PA(i-13:0/i-21:0); enzyme: 1-acyl-sn-glycerol-3-phosphate acyltransferase epsilon (AGPAT5)
4. Cytidine triphosphate + PA(i-13:0/i-21:0) => CDP-DG(i-13:0/i-21:0) + Pyrophosphate; enzyme: Phosphatidate cytidylyltransferase 2 (CDS2); EC 2.7.7.41
5. CDP-DG(i-13:0/i-21:0) + Glycerol 3-phosphate => Cytidine monophosphate + PGP(i-13:0/i-21:0); enzyme: CDP-diacylglycerol--glycerol-3-phosphate 3-phosphatidyltransferase, mitochondrial (PGS1); EC 2.7.8.5
6. PGP(i-13:0/i-21:0) + Water => PG(i-13:0/i-21:0) + Phosphate; enzyme: Phosphatidylglycerophosphatase and protein-tyrosine phosphatase 1 (PTPMT1)
7. CDP-DG(i-21:0/a-25:0) + PG(i-13:0/i-21:0) => CL(i-13:0/i-21:0/i-21:0/a-25:0) + Cytidine monophosphate; enzyme: Cardiolipin synthase (CRLS1)

Linked pathways:
Glycolysis via Dihydroxyacetone phosphate

Proteins:
Phosphatidate cytidylyltransferase 2 (CDS2, O95674); Cardiolipin synthase (CRLS1, Q9UJA2); CDP-diacylglycerol--glycerol-3-phosphate 3-phosphatidyltransferase, mitochondrial (PGS1, Q32NB8); Glycerol-3-phosphate acyltransferase 1, mitochondrial (GPAM, Q9HCL2); Glycerol-3-phosphate dehydrogenase [NAD(+)], cytoplasmic (GPD1, P21695); Phosphatidylglycerophosphatase and protein-tyrosine phosphatase 1 (PTPMT1, Q8WUK0); 1-acyl-sn-glycerol-3-phosphate acyltransferase epsilon (AGPAT5, Q9NUQ2)

Metabolites:
CDP-DG(i-13:0/i-21:0); CDP-DG(i-21:0/a-25:0); CL(i-13:0/i-21:0/i-21:0/a-25:0); Coenzyme A; Cytidine monophosphate; Cytidine triphosphate; Dihydroxyacetone phosphate; Glycerol 3-phosphate; Hydrogen Ion; Isoheneicosanoyl-CoA; Isotridecanoyl-CoA; LPA(i-13:0/0:0); NAD; NADH; PA(i-13:0/i-21:0); PG(i-13:0/i-21:0); PGP(i-13:0/i-21:0); Phosphate; Pyrophosphate; Water

Description:
Cardiolipin (CL) is an important component of the inner mitochondrial membrane where it constitutes about 20% of the total lipid composition. It is essential for the optimal function of numerous enzymes that are involved in mitochondrial energy metabolism. (Wikipedia) Cardiolipin biosynthesis occurs mainly in the mitochondria, but there also exists an alternative synthesis route for CDP-diacylglycerol that takes place in the endoplasmic reticulum. This second route may supplement this pathway. All membrane-localized enzymes are coloured dark green in the image. First, dihydroxyacetone phosphate (or glycerone phosphate) from glycolysis is used by the cytosolic enzyme glycerol-3-phosphate dehydrogenase [NAD(+)] to synthesize sn-glycerol 3-phosphate. Second, the mitochondrial outer membrane enzyme glycerol-3-phosphate acyltransferase esterifies an acyl-group to the sn-1 position of sn-glycerol 3-phosphate to form 1-acyl-sn-glycerol 3-phosphate (lysophosphatidic acid or LPA). Third, the enzyme 1-acyl-sn-glycerol-3-phosphate acyltransferase converts LPA into phosphatidic acid (PA or 1,2-diacyl-sn-glycerol 3-phosphate) by esterifying an acyl-group to the sn-2 position of the glycerol backbone. PA is then transferred to the inner mitochondrial membrane to continue cardiolipin synthesis. Fourth, magnesium-dependent phosphatidate cytidylyltransferase catalyzes the conversion of PA into CDP-diacylglycerol. Fifth, CDP-diacylglycerol--glycerol-3-phosphate 3-phosphatidyltransferase synthesizes phosphatidylglycerophosphate (PGP). Sixth, phosphatidylglycerophosphatase and protein-tyrosine phosphatase dephosphorylates PGP to form phosphatidylglycerol (PG). Last, cardiolipin synthase catalyzes the synthesis of cardiolipin by transferring a phosphatidyl group from a second CDP-diacylglycerol to PG. It requires a divalent metal cation cofactor. Newly synthesized cardiolipins undergo remodeling, a process carried out by the enzyme tafazzin. A mutated tafazzin gene disrupts this post-synthetic remodeling and causes Barth syndrome (BTHS), an X-linked human disease (PMID: 16973164). BTHS patients seem to lack acyl specificity and consequently, many potential cardiolipin species can exist (PMID: 16226238).

References:
PMID 16678169, PMID 21173190, PMID 22409430, PMID 18238778, PMID 16460752, PMID 24549054, PMID 7772607, PMID 14702039, PMID 17974005